N-acetyl-D-galactosamine degradation in an organism or community that the file does not name
Subsystem of LPlantarum (Anna-cell/mimeco), a genome-scale metabolic model of an organism or community that the file does not name. It holds 3 reactions and 3 genes.

reaction | equation | compartment | EC | gene rule | PMID
N-Acetyl-D-glucosamine-6-phosphate amidohydrolase | H2O + N-Acetyl-D-glucosamine 6-phosphate → Acetate + D-Glucosamine phosphate | cytosol | 3.5.1.25, 3.5.1.80 | WP_003644997.1 | -
N-Acetyl-D-galactosamine 6-phosphate amidohydrolase | H2O + N-Acetyl-D-galactosamine 6-phosphate ⇌ Acetate + D-Galactosamine 6-phosphate | cytosol | 3.5.1.25, 3.5.1.80 | WP_003644997.1 | -
ATP:D-tagatose-6-phosphate 1-phosphotransferase | ATP + D-Tagatose 6-phosphate → H+ + ADP + D-Tagatose 1,6-biphosphate | cytosol | 2.7.1.11 | WP_003640604.1 or WP_013355660.1 | -

Genes: WP_003644997.1, WP_003640604.1, WP_013355660.1